Shewanella_putrefaciens_CN-32_SEED_model (yw595/SEED): Reactions with no subsystem (part 2 of 4)
Organism: Shewanella putrefaciens
615 reactions and 303 genes.

139. Lysophospholipase L2 (2-acylglycerophosphoethanolamine, n-C12:0) (rxn08838), EC 3.1.1.5
   H2O + 2-Acyl-sn-glycero-3-phosphoethanolamine dodecanoyl ⇌ H+ + Glycerophosphoethanolamine + ddca  (cytosol)
   Genes: peg.3620

140. Lysophospholipase L1 (2-acylglycerophosphoethanolamine, n-C14:0) (periplasm) (rxn08804), EC 3.1.1.5
   H2O + 1-Acyl-sn-glycero-3-phosphoethanolamine tetradecanoyl ⇌ H+ + Glycerophosphoethanolamine + Myristic acid  (cytosol)
   Genes: peg.3620

141. Lysophospholipase L2 (2-acylglycerophosphoethanolamine, n-C14:0) (rxn08839), EC 3.1.1.5
   H2O + 2-Acyl-sn-glycero-3-phosphoethanolamine tetradecanoyl ⇌ H+ + Glycerophosphoethanolamine + Myristic acid  (cytosol)
   Genes: peg.3620

142. Lysophospholipase L2 (2-acylglycerophosphoethanolamine, n-C18:0) (rxn08843), EC 3.1.1.5
   H2O + 2-Acyl-sn-glycero-3-phosphoethanolamine (n-C18:0) ⇌ H+ + Glycerophosphoethanolamine + ocdca  (cytosol)
   Genes: peg.3620

143. Lysophospholipase L1 (2-acylglycerophosphoglycerol, n-C18:0) (periplasm) (rxn08815), EC 3.1.1.5
   H2O + 1-Acyl-sn-glycero-3-phosphoglycerol octadecanoyl ⇌ H+ + ocdca + Glycerophosphoglycerol  (cytosol)
   Genes: peg.3620

144. Lysophospholipase L2 (2-acylglycerophosphoglycerol, n-C18:0) (rxn08850), EC 3.1.1.5
   H2O + 2-Acyl-sn-glycero-3-phosphoglycerol octadecanoyl ⇌ H+ + ocdca + Glycerophosphoglycerol  (cytosol)
   Genes: peg.3620

145. Phospholipase A2 (phosphatidylethanolamine, n-C18:0) (periplasm) (rxn09156), EC 3.1.1.4
   H2O + phosphatidylethanolamine dioctadecanoyl ⇌ 3 H+ + ocdca + L-2-Lysophosphatidylethanolamine  (cytosol)
   Genes: peg.2804

146. Phospholipase A2 (phosphatidylethanolamine, n-C18:1) (periplasm) (rxn09157), EC 3.1.1.4
   H2O + phosphatidylethanolamine dioctadec-11-enoyl ⇌ H+ + L-2-Lysophosphatidylethanolamine + octadecenoate  (cytosol)
   Genes: peg.2804

147. Lysophospholipase L1 (2-acylglycerophosphoethanolamine, n-C18:0) (periplasm) (rxn08808), EC 3.1.1.5
   H2O + H+ + L-2-Lysophosphatidylethanolamine → Glycerophosphoethanolamine + ocdca  (cytosol)
   Genes: peg.3620

148. Phospholipase A2 (phosphatidate, n-C18:1) (periplasm) (rxn09150), EC 3.1.1.4
   H2O + 1,2-dioctadec-11-enoyl-sn-glycerol 3-phosphate ⇌ H+ + octadecenoate + 1-octadec-11-enoyl-sn-glycerol 3-phosphate  (cytosol)
   Genes: peg.2804

149. Phospholipase A2 (phosphatidylglycerol, n-C18:1) (periplasm) (rxn09164), EC 3.1.1.4
   H2O + Phosphatidylglycerol dioctadec-11-enoyl ⇌ H+ + octadecenoate + 1-Acyl-sn-glycero-3-phosphoglycerol octadec-11-enoyl  (cytosol)
   Genes: peg.2804

150. fatty-acid--CoA ligase (octadecenoate) (rxn09448), EC 6.2.1.3
   ATP + CoA + H+ + octadecenoate → PPi + AMP + Octadecenoyl-CoA  (cytosol)
   Genes: (peg.1321) or (peg.1531) or (peg.1608) or (peg.2416) or (peg.3358) or (peg.61) or (peg.877)

151. Phospholipase A1 (phosphatidylglycerol, n-C18:1) (periplasm) (rxn09143), EC 3.1.1.32
   H2O + Phosphatidylglycerol dioctadec-11-enoyl ⇌ H+ + octadecenoate + 2-Acyl-sn-glycero-3-phosphoglycerol octadec-11-enoyl  (cytosol)
   Genes: peg.2804

152. Lysophospholipase L1 (2-acylglycerophosphotidate, n-C18:1) (periplasm) (rxn08802), EC 3.1.1.5
   H2O + 1-octadec-11-enoyl-sn-glycerol 3-phosphate ⇌ H+ + Glycerol-3-phosphate + octadecenoate  (cytosol)
   Genes: peg.3620

153. Phosphatidylglycerol synthase (n-C16:1) (rxn09112), EC 2.7.8.5
   Glycerol-3-phosphate + CDP-1,2-dihexadec-9-enoylglycerol ⇌ CMP + Phosphatidylglycerophosphate dihexadec-9-enoyl  (cytosol)
   Genes: peg.1495

154. phosphatidylglycerol phosphate phosphatase (n-C16:1) (rxn09105), EC 3.1.3.27
   H2O + Phosphatidylglycerophosphate dihexadec-9-enoyl → Phosphate + H+ + Phosphatidylglycerol dihexadec-9-enoyl  (cytosol)
   Genes: peg.2555

155. Phospholipase A1 (phosphatidylglycerol, n-C16:1) (periplasm) (rxn09141), EC 3.1.1.32
   H2O + Phosphatidylglycerol dihexadec-9-enoyl ⇌ H+ + hexadecenoate + 2-Acyl-sn-glycero-3-phosphoglycerol hexadec-9-enoyl  (cytosol)
   Genes: peg.2804

156. Phospholipase A1 (phosphatidylethanolamine, n-C16:1) (periplasm) (rxn09134), EC 3.1.1.32
   H2O + phosphatidylethanolamine dihexadec-9enoyl ⇌ H+ + hexadecenoate + 2-Acyl-sn-glycero-3-phosphoethanolamine hexadec-9-enoyl  (cytosol)
   Genes: peg.2804

157. Phospholipase A1 (phosphatidate, n-C16:1) (periplasm) (rxn09127), EC 3.1.1.32
   H2O + 1,2-dihexadec-9-enoyl-sn-glycerol 3-phosphate ⇌ H+ + hexadecenoate + 2-hexadec-9-enoyl-sn-glycerol 3-phosphate  (cytosol)
   Genes: peg.2804

158. Lysophospholipase L2 (2-acylglycerophosphoglycerol, n-C16:1) (rxn08849), EC 3.1.1.5
   H2O + 2-Acyl-sn-glycero-3-phosphoglycerol hexadec-9-enoyl ⇌ H+ + Glycerophosphoglycerol + hexadecenoate  (cytosol)
   Genes: peg.3620

159. Lysophospholipase L1 (2-acylglycerophosphoglycerol, n-C14:1) (periplasm) (rxn08812), EC 3.1.1.5
   H2O + 1-Acyl-sn-glycero-3-phosphoglycerol tetradec-7-enoyl ⇌ H+ + Glycerophosphoglycerol + tetradecenoate  (cytosol)
   Genes: peg.3620

160. Lysophospholipase L1 (2-acylglycerophosphoglycerol, n-C14:0) (periplasm) (rxn08811), EC 3.1.1.5
   H2O + 1-Acyl-sn-glycero-3-phosphoglycerol tetradecanoyl ⇌ H+ + Glycerophosphoglycerol + Myristic acid  (cytosol)
   Genes: peg.3620

161. Glycerophosphodiester phosphodiesterase (Glycerophosphoglycerol) (rxn08669), EC 3.1.4.46
   H2O + Glycerophosphoglycerol ⇌ Glycerol-3-phosphate + Glycerol  (cytosol)
   Genes: (peg.3034) or (peg.71)

162. Lysophospholipase L2 (2-acylglycerophosphotidate, n-C14:1) (rxn08819), EC 3.1.1.5
   H2O + 2-tetradec-7-enoyl-sn-glycerol 3-phosphate ⇌ H+ + Glycerol-3-phosphate + tetradecenoate  (cytosol)
   Genes: peg.3620

163. glycerol-3-phosphate acyltransferase (C18:0) (rxn08551), EC 2.3.1.15
   Glycerol-3-phosphate + Octadecanoyl-ACP → ACP + 1-octadecanoyl-sn-glycerol 3-phosphate  (cytosol)
   Genes: (peg.1000 and peg.1439) or (peg.3494)

164. 1-octadecanoyl-sn-glycerol 3-phosphate O-acyltransferase (n-C18:0) (rxn08088), EC 2.3.1.51
   Octadecanoyl-ACP + 1-octadecanoyl-sn-glycerol 3-phosphate → ACP + 1,2-dioctadecanoyl-sn-glycerol 3-phosphate  (cytosol)
   Genes: (peg.3050) or (peg.3268)

165. diacylglycerol kinase (n-C18:0) (rxn08299), EC 2.7.1.107
   ATP + 1,2-Diacyl-sn-glycerol dioctadecanoyl ⇌ ADP + 1,2-dioctadecanoyl-sn-glycerol 3-phosphate  (cytosol)
   Genes: (peg.1596) or (peg.1813)

166. glycerol-3-phosphate dehydrogenase (demethylmenaquinone-8) (rxn08558), EC 1.1.5.3, 1.1.99.5
   Glycerol-3-phosphate + 2-Demethylmenaquinone 8 → Glycerone-phosphate + 2-Demethylmenaquinol 8  (cytosol)
   Genes: peg.2814

167. fumarate reductase (rxn08528), EC 1.3.99.1
   Fumarate + 2-Demethylmenaquinol 8 ⇌ Succinate + 2-Demethylmenaquinone 8  (cytosol)
   Genes: (peg.2079 and peg.2080 and peg.2081) or (peg.2079 and peg.2080 and peg.2081 and peg.308 and peg.309 and peg.310 and peg.3509) or (peg.2079 and peg.2080 and peg.2081 and peg.308 and peg.309 and peg.310 and peg.733) or (peg.2079 and peg.2080 and peg.2081 and peg.308 and peg.309 and peg.310 and peg.814) or (peg.308 and peg.309 and peg.310) or (peg.3172 and peg.3173)

168. fumarate reductase (rxn08527), EC 1.3.99.1
   Fumarate + Menaquinol 8 ⇌ Succinate + Menaquinone 8  (cytosol)
   Genes: (peg.2079 and peg.2080 and peg.2081) or (peg.2079 and peg.2080 and peg.2081 and peg.308 and peg.309 and peg.310 and peg.3509) or (peg.2079 and peg.2080 and peg.2081 and peg.308 and peg.309 and peg.310 and peg.733) or (peg.2079 and peg.2080 and peg.2081 and peg.308 and peg.309 and peg.310 and peg.814) or (peg.308 and peg.309 and peg.310) or (peg.3172 and peg.3173)

169. succinate transporter in/out via proton symport (rxn05654), EC 2.A.56.-.-
   Succinate [extracellular] + H+ [extracellular] ⇌ Succinate [cytosol] + H+ [cytosol]
   Genes: peg.2303

170. Succinate-semialdehyde:NADP+ oxidoreductase (rxn00509), EC 1.2.1.16, 1.2.1.79
   H2O + NADP + 4-Oxobutanoate ⇌ NADPH + Succinate + 2 H+  (cytosol)
   Genes: (peg.2719) or (peg.990)

171. Succinate-semialdehyde:NAD+ oxidoreductase (rxn00508), EC 1.2.1.24
   H2O + NAD + 4-Oxobutanoate ⇌ NADH + Succinate + 2 H+  (cytosol)
   Genes: peg.2719

172. succinate dehydrogenase (irreversible) (rxn09272), EC 1.3.99.1
   Succinate + Ubiquinone-8 ⇌ Fumarate + Ubiquinol-8  (cytosol)
   Genes: (peg.2079 and peg.2080 and peg.2081) or (peg.2079 and peg.2080 and peg.2081 and peg.308 and peg.309 and peg.310 and peg.3509) or (peg.2079 and peg.2080 and peg.2081 and peg.308 and peg.309 and peg.310 and peg.733) or (peg.2079 and peg.2080 and peg.2081 and peg.308 and peg.309 and peg.310 and peg.814) or (peg.308 and peg.309 and peg.310) or (peg.3172 and peg.3173)

173. fumarate transport in/out via proton symport (rxn05561), EC 2.A.56.-.-
   H+ [extracellular] + Fumarate [extracellular] ⇌ H+ [cytosol] + Fumarate [cytosol]
   Genes: peg.2303

174. protoporphyrinogen oxidase (anaerobic) (rxn09180), EC 1.3.3.4
   3 Fumarate + ProtoporphyrinogenIX ⇌ 3 Succinate + Protoporphyrin  (cytosol)
   Genes: (peg.17 and peg.19) or (peg.2797)

175. NADH dehydrogenase (menaquinone-8 & 0 protons) (rxn08971), EC 1.6.5.3
   NADH + H+ + Menaquinone 8 → NAD + Menaquinol 8  (cytosol)
   Genes: (peg.1120) or (peg.966)

176. cytochrome oxidase bd (menaquinol-8: 2 protons) (rxn10806)
   0.5 O2 [cytosol] + 2 H+ [cytosol] + Menaquinol 8 [cytosol] → H2O [cytosol] + 2 H+ [extracellular] + Menaquinone 8 [cytosol]
   Genes: (peg.2081) or (peg.2434 and peg.2435) or (peg.3017 and peg.3018) or (peg.3563 and peg.3564 and peg.3565 and peg.3566)

177. Nitrate reductase (Menaquinol-8) (rxn10121)
   2 H+ [cytosol] + Nitrate [cytosol] + Menaquinol 8 [cytosol] ⇌ H2O [cytosol] + 2 H+ [extracellular] + Nitrite [cytosol] + Menaquinone 8 [cytosol]
   Genes: (peg.1746) or (peg.2901)

178. ammonia:ferricytochrome-c oxidoreductase (rxn03978), EC 1.7.2.2
   2 H2O + NH3 + 6 Cytochrome c3+ ⇌ 8 H+ + Nitrite + 6 Cytochrome c2+  (cytosol)
   Genes: (peg.3328) or (peg.621)

179. Nitrate reductase (Ubiquinol-8) (rxn10120), EC 1.7.99.4
   2 H+ [cytosol] + Nitrate [cytosol] + Ubiquinol-8 [cytosol] ⇌ H2O [cytosol] + 2 H+ [extracellular] + Nitrite [cytosol] + Ubiquinone-8 [cytosol]
   Genes: (peg.1746 and peg.1747 and peg.1748) or (peg.2901 and peg.2902 and peg.2903 and peg.2904)

180. cytochrome-c oxidase (H+/e- = 2) (rxn10043), EC 1.9.3.1
   0.5 O2 [cytosol] + 6 H+ [cytosol] + 2 Cytochrome c2+ [cytosol] ⇌ H2O [cytosol] + 4 H+ [extracellular] + 2 Cytochrome c3+ [cytosol]
   Genes: peg.3497 and peg.3498 and peg.3499

181. Hydrogenase (menaquinone8: 2 protons) (rxn10119), EC 1.18.99.1
   2 H+ [cytosol] + H2 [cytosol] + Menaquinone 8 [cytosol] → 2 H+ [extracellular] + Menaquinol 8 [cytosol]
   Genes: peg.1908

182. glycerol-3-phosphate dehydrogenase (menaquinone-8) (rxn08557), EC 1.1.99.5
   Glycerol-3-phosphate + Menaquinone 8 → Glycerone-phosphate + Menaquinol 8  (cytosol)
   Genes: peg.2814

183. dihydroorotic acid (menaquinone-8) (rxn08336), EC 1.3.3.1
   S-Dihydroorotate + Menaquinone 8 → Orotate + Menaquinol 8  (cytosol)
   Genes: peg.2006

184. Orotidine-5'-phosphate:pyrophosphate phosphoribosyltransferase (rxn01362), EC 2.4.2.10
   PRPP + Orotate → PPi + Orotidylic acid  (cytosol)
   Genes: peg.404

185. Orotidine-5'-phosphate carboxy-lyase (rxn00710), EC 4.1.1.23
   H+ + Orotidylic acid → CO2 + UMP  (cytosol)
   Genes: peg.1858

186. dCTP:uridine 5'-phosphotransferase (rxn01674), EC 2.7.1.48
   Uridine + dCTP ⇌ UMP + dCDP  (cytosol)
   Genes: peg.2030

187. dGTP:uridine 5'-phosphotransferase (rxn01370), EC 2.7.1.48
   dGTP + Uridine ⇌ UMP + dGDP  (cytosol)
   Genes: peg.2030

188. ITP:uridine 5'-phosphotransferase (rxn00715), EC 2.7.1.48
   ITP + Uridine ⇌ IDP + UMP  (cytosol)
   Genes: peg.2030

189. ITP:cytidine 5'-phosphotransferase (rxn00707), EC 2.7.1.48
   ITP + Cytidine ⇌ CMP + IDP  (cytosol)
   Genes: peg.1863

190. UTP:uridine 5'-phosphotransferase (rxn00712), EC 2.7.1.48
   UTP + Uridine ⇌ UDP + UMP  (cytosol)
   Genes: peg.2030

191. UDPMurAc(oyl-L-Ala-D-gamma-Glu-L-Lys-D-Ala-D-Ala):undecaprenyl- (rxn03904), EC 2.7.8.13
   Undecaprenylphosphate + UDP-N-acetylmuramoyl-L-alanyl-D-glutamyl-6-carboxy-L-lysyl-D-alanyl- D-alanine ⇌ UMP + Undecaprenyl-diphospho-N-acetylmuramoyl-L-alanyl-D-glutamyl-meso-2-6-diaminopimeloyl-D-alanyl-D-alanine  (cytosol)
   Genes: peg.430

192. dUTP:uridine 5'-phosphotransferase (rxn01679), EC 2.7.1.48
   Uridine + dUTP ⇌ UMP + dUDP  (cytosol)
   Genes: peg.2030

193. dATP:uridine 5'-phosphotransferase (rxn01129), EC 2.7.1.48
   dATP + Uridine ⇌ UMP + dADP  (cytosol)
   Genes: peg.2030

194. ATP:nucleoside-phosphate phosphotransferase (rxn00119), EC 2.7.4.4
   ATP + UMP ⇌ ADP + UDP  (cytosol)
   Genes: peg.1227

195. UDPMurAc(oyl-L-Ala-D-gamma-Glu-L-Lys-D-Ala-D-Ala):undecaprenyl- (rxn03903), EC 2.7.8.13
   Undecaprenylphosphate + UDPMurAc(oyl-L-Ala-D-gamma-Glu-L-Lys-D-Ala-D-Ala) ⇌ UMP + MurAc(oyl-L-Ala-D-gamma-Glu-L-Lys-D-Ala-D-Ala)-diphospho- undecaprenol  (cytosol)
   Genes: peg.430

196. dTTP:uridine 5'-phosphotransferase (rxn01516), EC 2.7.1.48
   Uridine + TTP ⇌ UMP + dTDP  (cytosol)
   Genes: peg.2030

197. ATP:uridine 5'-phosphotransferase (rxn00709), EC 2.7.1.48
   ATP + Uridine ⇌ ADP + UMP  (cytosol)
   Genes: peg.2030

198. GTP:uridine 5'-phosphotransferase (rxn00713), EC 2.7.1.48
   GTP + Uridine ⇌ GDP + UMP  (cytosol)
   Genes: peg.2030

199. TECA4S (rxn10197)
   H2O + 30 UDP-glucose + 30 UDP-N-acetyl-D-galactosamine ⇌ 30 UDP + 30 UMP + tcam  (cytosol)
   Genes: INITIALGAPFILLING

200. NAD kinase (dTTP) (rxn10060), EC 2.7.1.23
   NAD + TTP ⇌ NADP + dTDP  (cytosol)
   Genes: peg.1151

201. dTTP:cytidine 5'-phosphotransferase (rxn01515), EC 2.7.1.48
   TTP + Cytidine ⇌ CMP + dTDP  (cytosol)
   Genes: peg.2030

202. rhamnosyltransferase I (LPS core biosynthesis) (rxn09225)
   dTDP-rhamnose + kdo-phospho-heptosyl-phospho-heptosyl-heptosyl-kdo2-lipidA ⇌ dTDP + inner core oligosaccharide lipid A  (cytosol)
   Genes: GAPFILLING

203. glucosyltransferase I (LPS core synthesis) (rxn08618), EC 2.4.1.-
   UDP-glucose + inner core oligosaccharide lipid A ⇌ UDP + glucosyl-inner core oligosaccharide lipid A  (cytosol)
   Genes: GAPFILLING

204. galactosyltransferase I (LPS core synthesis) (rxn08583), EC 2.4.1.-
   UDP-glucose + glucosyl-inner core oligosaccharide lipid A ⇌ UDP + galactosyl-glucosyl-inner core oligosaccharide lipid A  (cytosol)
   Genes: GAPFILLING

205. glucosyltransferase II (LPS core synthesis) (rxn08619), EC 2.4.1.-
   UDP-glucose + galactosyl-glucosyl-inner core oligosaccharide lipid A ⇌ UDP + glucosyl-galactosyl-glucosyl-inner core oligosaccharide lipid A  (cytosol)
   Genes: GAPFILLING

206. glucosyltransferase III (LPS core synthesis) (rxn08620), EC 2.4.1.-
   UDP-glucose + glucosyl-galactosyl-glucosyl-inner core oligosaccharide lipid A ⇌ UDP + glucosyl-glucosyl-galactosyl-glucosyl-inner core oligosaccharide lipid A  (cytosol)
   Genes: GAPFILLING

207. heptosyltransferase IV (LPS core synthesis) (rxn08713), EC 2.4.1.56
   ADP-L-glycero-D-manno-heptose + glucosyl-glucosyl-galactosyl-glucosyl-inner core oligosaccharide lipid A ⇌ ADP + core oligosaccharide lipid A  (cytosol)
   Genes: GAPFILLING

208. UDP-N-acetylglucosamine-N-acetylmuramyl-(pentapeptide)pyrophosphoryl-undecaprenol N-acetylglucosamine transferase (rxn03933), EC 2.4.1.227
   UDP-N-acetylglucosamine + MurAc(oyl-L-Ala-D-gamma-Glu-L-Lys-D-Ala-D-Ala)-diphospho- undecaprenol ⇌ UDP + Undecaprenyl-diphospho-N-acetylmuramoyl-(N-acetylglucosamine)-L-alanyl-gamma-D-glutamyl-L-lysyl-D-alanyl-D-alanine  (cytosol)
   Genes: peg.433

209. Undecaprenyl-diphospho-N-acetylmuramoyl-(N-acetylglucosamine)- (rxn03407), EC 6.3.1.2
   ATP + NH3 + Undecaprenyl-diphospho-N-acetylmuramoyl-(N-acetylglucosamine)-L-alanyl-gamma-D-glutamyl-L-lysyl-D-alanyl-D-alanine → ADP + Phosphate + H+ + Undecaprenyl-diphospho-N-acetylmuramoyl-(N-acetylglucosamine)-L-alanyl-D-isoglutaminyl-L-lysyl-D-alanyl-D-alanine  (cytosol)
   Genes: peg.362

210. guanylate kinase (GMP:dATP) (rxn09562), EC 2.7.4.8
   dATP + GMP ⇌ GDP + dADP  (cytosol)
   Genes: peg.3354

211. dATP:cytidine 5'-phosphotransferase (rxn01128), EC 2.7.1.48
   dATP + Cytidine ⇌ CMP + dADP  (cytosol)
   Genes: peg.2030

212. ATP:nucleoside-diphosphate phosphatransferase (rxn00839), EC 2.7.4.6
   ATP + dADP ⇌ ADP + dATP  (cytosol)
   Genes: peg.1958

213. dUTP:cytidine 5'-phosphotransferase (rxn01706), EC 2.7.1.48
   dUTP + Cytidine ⇌ CMP + dUDP  (cytosol)
   Genes: peg.2030

214. ATP:dTMP phosphotransferase (rxn01517), EC 2.7.4.4
   ATP + dUMP ⇌ ADP + dUDP  (cytosol)
   Genes: peg.1227

215. UDP-N-acetylglucosamine-N-acetylmuramyl-(pentapeptide)pyrophosphoryl-undecaprenol N-acetylglucosamine transferase (rxn03408), EC 2.4.1.227
   UDP-N-acetylglucosamine + Undecaprenyl-diphospho-N-acetylmuramoyl-L-alanyl-D-glutamyl-meso-2-6-diaminopimeloyl-D-alanyl-D-alanine ⇌ UDP + Undecaprenyl-diphospho-N-acetylmuramoyl--N-acetylglucosamine-L-ala-D-glu-meso-2-6-diaminopimeloyl-D-ala-D-ala  (cytosol)
   Genes: peg.433

216. Undecaprenyl-diphospho-N-acetylmuramoyl-(N-acetylglucosamine)- (rxn03409), EC 6.3.1.2
   ATP + NH3 + Undecaprenyl-diphospho-N-acetylmuramoyl--N-acetylglucosamine-L-ala-D-glu-meso-2-6-diaminopimeloyl-D-ala-D-ala → ADP + Phosphate + H+ + Undecaprenyl-diphospho-N-acetylmuramoyl-(N-acetylglucosamine)-L-alanyl-D-glutaminyl-meso-2,6-diaminopimeloyl-D-alanyl-D-alanine  (cytosol)
   Genes: peg.362

217. ATP:nucleoside-diphosphate phosphatransferase (rxn01353), EC 2.7.4.6
   ATP + dGDP ⇌ ADP + dGTP  (cytosol)
   Genes: peg.1958

218. dGTP:cytidine 5'-phosphotransferase (rxn01510), EC 2.7.1.48
   dGTP + Cytidine ⇌ CMP + dGDP  (cytosol)
   Genes: peg.2030

219. dCTP:cytidine 5'-phosphotransferase (rxn01705), EC 2.7.1.48
   dCTP + Cytidine ⇌ CMP + dCDP  (cytosol)
   Genes: peg.2030

220. NADH dehydrogenase (demethylmenaquinone-8 & 0 protons) (rxn08976), EC 1.6.5.2, 1.6.5.3
   NADH + H+ + 2-Demethylmenaquinone 8 → NAD + 2-Demethylmenaquinol 8  (cytosol)
   Genes: (peg.1120) or (peg.966)

221. Hydrogenase (Demethylmenaquinone-8: 2 protons) (rxn10117), EC 1.18.99.1
   2 H+ [cytosol] + H2 [cytosol] + 2-Demethylmenaquinone 8 [cytosol] → 2 H+ [extracellular] + 2-Demethylmenaquinol 8 [cytosol]
   Genes: peg.1908

222. S-adenosylmethione:2-demethylmenaquinone methyltransferase (rxn10094)
   S-Adenosyl-L-methionine + 2-Demethylmenaquinone 8 → S-Adenosyl-homocysteine + H+ + Menaquinone 8  (cytosol)
   Genes: peg.451

223. Methyltransferase (rxn11944), EC 2.1.1.-
   S-Adenosyl-homocysteine + H+ + 5-Methyltetrahydropteroyltri-L-glutamate ⇌ S-Adenosyl-L-methionine + Tetrahydropteroyltri-L-glutamate  (cytosol)
   Genes: (peg.2545) or (peg.2925)

224. Biotin synthase (rxn08180), EC 2.8.1.6
   S-Adenosyl-L-methionine + S + Dethiobiotin → L-Methionine + H+ + BIOT + 5'-Deoxyadenosine  (cytosol)
   Genes: peg.2152

225. aminopeptidase (rxn12636)
   H2O + H+ + met-L-ala-L ⇌ L-Alanine + L-Methionine  (cytosol)
   Genes: (peg.1061) or (peg.1224) or (peg.1741) or (peg.2012) or (peg.2780) or (peg.2879) or (peg.808) or (peg.860)

226. aminopeptidase (rxn12644)
   H2O + ala-L-Thr-L ⇌ L-Alanine + L-Threonine  (cytosol)
   Genes: (peg.1061) or (peg.1224) or (peg.1741) or (peg.2012) or (peg.2780) or (peg.2879) or (peg.808) or (peg.860)

227. aminopeptidase (rxn12642), EC 3.4.13.18
   H2O + Ala-His ⇌ L-Alanine + L-Histidine  (cytosol)
   Genes: (peg.1061) or (peg.1224) or (peg.1741) or (peg.2012) or (peg.2780) or (peg.2879) or (peg.808) or (peg.860)

228. aminopeptidase (rxn12639), EC 3.4.13.18
   H2O + Ala-Gln ⇌ L-Alanine + L-Glutamine  (cytosol)
   Genes: (peg.1061) or (peg.1224) or (peg.1741) or (peg.2012) or (peg.2780) or (peg.2879) or (peg.808) or (peg.860)

229. aminopeptidase (rxn12640)
   H2O + ala-L-glu-L ⇌ L-Glutamate + L-Alanine  (cytosol)
   Genes: (peg.1061) or (peg.1224) or (peg.1741) or (peg.2012) or (peg.2780) or (peg.2879) or (peg.808) or (peg.860)

230. GLUt4i (rxn05298)
   L-Glutamate [extracellular] + Na+_Na [extracellular] ⇌ L-Glutamate [cytosol] + Na+_Na [cytosol]
   Genes: (peg.2192) or (peg.608)

231. aminopeptidase (rxn12634)
   H2O + gly-glu-L ⇌ L-Glutamate + Glycine  (cytosol)
   Genes: (peg.1061) or (peg.1224) or (peg.1741) or (peg.2012) or (peg.2780) or (peg.2879) or (peg.808) or (peg.860)

232. 4-Aminobutanoate:2-oxoglutarate aminotransferase (rxn01204), EC 2.6.1.19
   2-Oxoglutarate + GABA ⇌ L-Glutamate + 4-Oxobutanoate  (cytosol)
   Genes: peg.991

233. glutathione hydralase (periplasmic) (rxn00350), EC 2.3.2.2
   H2O + GSH ⇌ L-Glutamate + Cys-Gly  (cytosol)
   Genes: (peg.1519) or (peg.2972)

234. (5-Glutamyl)-peptide:amino-acid 5-glutamyltransferase (rxn02791), EC 2.3.2.2
   L-Glutamate + L-3-Cyanoalanine ⇌ H2O + gamma-Glutamyl-beta-cyanoalanine  (cytosol)
   Genes: (peg.1519) or (peg.2972)

235. L-Glutamate 1-carboxy-lyase (rxn00194), EC 4.1.1.19
   L-Glutamate + H+ → CO2 + GABA  (cytosol)
   Genes: peg.1341

236. 4-Aminobutyraldehyde:NAD+ oxidoreductase (rxn01459), EC 1.2.1.3
   H2O + NADP + 4-Aminobutanal ⇌ NADPH + 2 H+ + GABA  (cytosol)
   Genes: (peg.2746) or (peg.319)

237. 4-aminobutanal:NAD+ 1-oxidoreductase (rxn01851), EC 1.2.1.3
   H2O + NAD + 4-Aminobutanal ⇌ NADH + 2 H+ + GABA  (cytosol)
   Genes: (peg.2746) or (peg.319)

238. L-Tyrosine:2-oxoglutarate aminotransferase (rxn00527), EC 2.6.1.1, 2.6.1.9
   2-Oxoglutarate + L-Tyrosine ⇌ L-Glutamate + p-hydroxyphenylpyruvate  (cytosol)
   Genes: peg.1994

239. L-Phenylalanine:2-oxoglutarate aminotransferase (rxn00493), EC 2.6.1.1, 2.6.1.9
   2-Oxoglutarate + L-Phenylalanine ⇌ L-Glutamate + Phenylpyruvate  (cytosol)
   Genes: peg.1994

240. (5-Glutamyl)-peptide:amino-acid 5-glutamyltransferase (rxn02792), EC 2.3.2.2
   L-Glutamate + H+ + L-3-Cyanoalanine → H2O + CO2 + gamma-Glutamyl-3-aminopropiononitrile  (cytosol)
   Genes: (peg.1519) or (peg.2972)

241. 4-Hydroxy-L-glutamate:2-oxoglutarate aminotransferase (rxn02339), EC 2.6.1.23
   2-Oxoglutarate + 4-Hydroxy-L-glutamate ⇌ L-Glutamate + 4-Hydroxy-2-oxoglutarate  (cytosol)
   Genes: (peg.1781) or (peg.1865) or (peg.1952) or (peg.2767) or (peg.837)

242. 10-Formyltetrahydrofolate:L-glutamate ligase (ADP-forming) (rxn01210), EC 6.3.2.12
   ATP + L-Glutamate + 10-Formyltetrahydrofolate → ADP + Phosphate + H+ + 10-Formyl-THF-L-glutamate  (cytosol)
   Genes: peg.2242

243. membrane alanyl aminopeptidase (rxn00650), EC 3.4.11.2
   H2O + Cys-Gly ⇌ Glycine + L-Cysteine  (cytosol)
   Genes: (peg.1061) or (peg.1224) or (peg.1741) or (peg.2012) or (peg.2780) or (peg.2879) or (peg.808) or (peg.860)

244. Gly-Phe aminopeptidase (rxn12846), EC 3.4.11.2
   H2O + Gly-Phe ⇌ Glycine + L-Phenylalanine  (cytosol)
   Genes: (peg.1061) or (peg.1224) or (peg.1741) or (peg.2012) or (peg.2780) or (peg.2879) or (peg.808) or (peg.860)

245. aminopeptidase (rxn12637), EC 3.4.13.18
   H2O + gly-asp-L ⇌ Glycine + L-Aspartate  (cytosol)
   Genes: (peg.1061) or (peg.1224) or (peg.1741) or (peg.2012) or (peg.2780) or (peg.2879) or (peg.808) or (peg.860)

246. Gly-Cys aminopeptidase (rxn12844), EC 3.4.11.2
   H2O + Gly-Cys ⇌ Glycine + L-Cysteine  (cytosol)
   Genes: (peg.1061) or (peg.1224) or (peg.1741) or (peg.2012) or (peg.2780) or (peg.2879) or (peg.808) or (peg.860)

247. aminopeptidase (rxn12645)
   H2O + gly-asn-L ⇌ Glycine + L-Asparagine  (cytosol)
   Genes: (peg.1061) or (peg.1224) or (peg.1741) or (peg.2012) or (peg.2780) or (peg.2879) or (peg.808) or (peg.860)

248. Gly-Try aminopeptidase (rxn12847), EC 3.4.11.2
   H2O + Gly-Tyr ⇌ Glycine + L-Tyrosine  (cytosol)
   Genes: (peg.1061) or (peg.1224) or (peg.1741) or (peg.2012) or (peg.2780) or (peg.2879) or (peg.808) or (peg.860)

249. aldehyde dehydrogenase (aminoacetaldehyde, NAD) (rxn05735)
   H2O + NAD + Aminoacetaldehyde ⇌ NADH + Glycine + 2 H+  (cytosol)
   Genes: (peg.2746) or (peg.319)

250. glycine reversible transport via sodium symport (rxn10537)
   Glycine [extracellular] + Na+_Na [extracellular] ⇌ Glycine [cytosol] + Na+_Na [cytosol]
   Genes: peg.951

251. Gly-Leu aminopeptidase (rxn12845), EC 3.4.11.2
   H2O + Gly-Leu ⇌ Glycine + L-Leucine  (cytosol)
   Genes: (peg.1061) or (peg.1224) or (peg.1741) or (peg.2012) or (peg.2780) or (peg.2879) or (peg.808) or (peg.860)

252. aminopeptidase (rxn12635), EC 3.4.13.18
   H2O + Gly-Met ⇌ Glycine + L-Methionine  (cytosol)
   Genes: (peg.1061) or (peg.1224) or (peg.1741) or (peg.2012) or (peg.2780) or (peg.2879) or (peg.808) or (peg.860)

253. aminopeptidase (rxn12641), EC 3.4.13.18
   H2O + L-alanylglycine ⇌ Glycine + L-Alanine  (cytosol)
   Genes: (peg.1061) or (peg.1224) or (peg.1741) or (peg.2012) or (peg.2780) or (peg.2879) or (peg.808) or (peg.860)

254. aminopeptidase (rxn12646), EC 3.4.13.18
   H2O + Gly-Gln ⇌ Glycine + L-Glutamine  (cytosol)
   Genes: (peg.1061) or (peg.1224) or (peg.1741) or (peg.2012) or (peg.2780) or (peg.2879) or (peg.808) or (peg.860)

255. Carbon-dioxide:L-glutamine amido-ligase (ADP-forming, (rxn00414), EC 6.3.5.5
   H2O + 2 ATP + L-Glutamine + H2CO3 → 2 ADP + Phosphate + L-Glutamate + H+ + Carbamoylphosphate  (cytosol)
   Genes: peg.2712 and peg.2713

256. Carbamoyl-phosphate:L-aspartate carbamoyltransferase (rxn01018), EC 2.1.3.2
   L-Aspartate + Carbamoylphosphate → Phosphate + 2 H+ + N-Carbamoyl-L-aspartate  (cytosol)
   Genes: peg.1010

257. (S)-Dihydroorotate amidohydrolase (rxn01465), EC 3.5.2.3
   H2O + S-Dihydroorotate ⇌ H+ + N-Carbamoyl-L-aspartate  (cytosol)
   Genes: peg.2758

258. UDP-N-acetylmuramate:L-alanine ligase (ADP-forming) (rxn02286), EC 6.3.2.8
   ATP + L-Alanine + UDP-MurNAc → ADP + Phosphate + H+ + UDP-N-acetylmuramoyl-L-alanine  (cytosol)
   Genes: peg.434

259. UDP-N-acetylmuramoyl-L-alanine:D-glutamate ligase(ADP-forming) (rxn02008), EC 6.3.2.9
   ATP + D-Glutamate + UDP-N-acetylmuramoyl-L-alanine → ADP + Phosphate + H+ + UDP-N-acetylmuramoyl-L-alanyl-D-glutamate  (cytosol)
   Genes: peg.431

260. aminopeptidase (rxn12643), EC 3.4.13.18
   H2O + Ala-Leu ⇌ L-Alanine + L-Leucine  (cytosol)
   Genes: (peg.1061) or (peg.1224) or (peg.1741) or (peg.2012) or (peg.2780) or (peg.2879) or (peg.808) or (peg.860)

261. aminopeptidase (rxn12633), EC 3.4.13.18
   H2O + ala-L-asp-L ⇌ L-Alanine + L-Aspartate  (cytosol)
   Genes: (peg.1061) or (peg.1224) or (peg.1741) or (peg.2012) or (peg.2780) or (peg.2879) or (peg.808) or (peg.860)

262. L-Aspartic acid:oxygen oxidoreductase (deaminating) (rxn00262), EC 1.4.3.2
   H2O + O2 + L-Aspartate → NH3 + H2O2 + Oxaloacetate  (cytosol)
   Genes: peg.1037

263. Branched chain amino acid:H+ symporter (Leucine) (rxn05243)
   H+ [extracellular] + L-Leucine [extracellular] ⇌ H+ [cytosol] + L-Leucine [cytosol]
   Genes: peg.801

264. L-methionine:oxidized-thioredoxin S-oxidoreductase (rxn06077), EC 1.8.4.13
   H2O + L-Methionine + trdox ⇌ L-Methionine S-oxide + trdrd  (cytosol)
   Genes: (peg.1601) or (peg.1728)

265. Ribonucleotide reductase: GTP (rxn05234), EC 1.17.4.2
   GTP + trdrd → H2O + dGTP + trdox  (cytosol)
   Genes: peg.1408

266. 2'-Deoxycytidine diphosphate:oxidized-thioredoxin 2'-oxidoreductase (rxn06076), EC 1.17.4.1
   CDP + trdrd → H2O + dCDP + trdox  (cytosol)
   Genes: peg.1893 and peg.1894

267. Ribonucleotide reductase: ATP (rxn05232), EC 1.17.4.2
   ATP + trdrd → H2O + dATP + trdox  (cytosol)
   Genes: peg.1408

268. Ribonucleotide reductase: CTP (rxn05235), EC 1.17.4.2
   CTP + trdrd → H2O + dCTP + trdox  (cytosol)
   Genes: peg.1408

269. Ribonucleotide reductase: GDP (rxn05233), EC 1.17.4.1
   GDP + trdrd → H2O + dGDP + trdox  (cytosol)
   Genes: peg.1893 and peg.1894

270. Ribonucleotide reductase: ADP (rxn05231), EC 1.17.4.1
   ADP + trdrd → H2O + dADP + trdox  (cytosol)
   Genes: peg.1893 and peg.1894

271. APSPTi (rxn05256), EC 1.8.4.10
   APS + trdrd → AMP + Sulfite + trdox  (cytosol)
   Genes: peg.2820

272. 2'-Deoxyuridine 5'-diphosphate:oxidized-thioredoxin (rxn06075), EC 1.17.4.1
   UDP + trdrd → H2O + dUDP + trdox  (cytosol)
   Genes: peg.1893 and peg.1894

273. Ribonucleotide reductase: UTP (rxn05236), EC 1.17.4.2
   UTP + trdrd → H2O + dUTP + trdox  (cytosol)
   Genes: peg.1408

274. hydrogen peroxide reductase (thioredoxin) (rxn09296), EC 1.11.1.-
   H2O2 + trdrd → 2 H2O + trdox  (cytosol)
   Genes: (peg.3105) or (peg.3168)

275. Na+/malate symporter (rxn05207)
   L-Malate [extracellular] + Na+_Na [extracellular] ⇌ L-Malate [cytosol] + Na+_Na [cytosol]
   Genes: peg.304

276. L-malate transport in via proton symport (rxn05605), EC 2.A.56.-.-
   H+ [extracellular] + L-Malate [extracellular] ⇌ H+ [cytosol] + L-Malate [cytosol]
   Genes: peg.304

277. Proton sodium antiport (rxn05209)
   H+ [cytosol] + Na+_Na [extracellular] ⇌ H+ [extracellular] + Na+_Na [cytosol]
   Genes: (peg.1719 and peg.2312) or (peg.1719 and peg.3377) or (peg.1913)

278. Na+:proline symport (rxn05221)
   L-Proline [extracellular] + Na+_Na [extracellular] ⇌ L-Proline [cytosol] + Na+_Na [cytosol]
   Genes: (peg.2271) or (peg.81)

279. thiazole phosphate synthesis (rxn09310)
   ATP + L-Tyrosine + L-Cysteine + 1-deoxy-D-xylulose5-phosphate → H2O + CO2 + PPi + AMP + L-Alanine + 4-Methyl-5--2-phosphoethyl-thiazole + 4-Hydroxy-benzylalcohol  (cytosol)
   Genes: (peg.1158 and peg.1764 and peg.1765 and peg.1766 and peg.1966) or (peg.1158 and peg.1764 and peg.1765 and peg.1766 and peg.358) or (peg.1158 and peg.1764 and peg.1765 and peg.1766 and peg.760)

280. transport of 4-hydroxybenzyl alcohol [extraorganism-cytosol](passive) (rxn12376)
   4-Hydroxy-benzylalcohol [extracellular] ⇌ 4-Hydroxy-benzylalcohol [cytosol]
   Genes: GAPFILLING

281. TYRt6 (rxn05301), EC 2.A.3.1.-
   H+ [extracellular] + L-Tyrosine [extracellular] ⇌ H+ [cytosol] + L-Tyrosine [cytosol]
   Genes: (peg.2000) or (peg.821)

282. L-Cysteine L-homocysteine-lyase (deaminating) (rxn00566), EC 4.4.1.1
   H2O + L-Cysteine → NH3 + Pyruvate + H2S  (cytosol)
   Genes: peg.1586

283. Glucose-phosphotransferase (PTS) system (rxn05226)
   D-Glucose [extracellular] + Phosphoenolpyruvate [cytosol] ⇌ Pyruvate [cytosol] + D-glucose-6-phosphate [cytosol]
   Genes: peg.1219 and peg.1938

284. D-fructose transport via PEP:Pyr PTS (rxn05560)
   Phosphoenolpyruvate [cytosol] + D-Fructose [extracellular] ⇌ Pyruvate [cytosol] + D-fructose-1-phosphate [cytosol]
   Genes: peg.188 and peg.189

285. D-mannose transport via PEP:Pyr PTS (rxn05610)
   Phosphoenolpyruvate [cytosol] + D-Mannose [extracellular] ⇌ Pyruvate [cytosol] + D-mannose-6-phosphate [cytosol]
   Genes: peg.188 and peg.189 and peg.190

286. alpha-D-Glucose 6-phosphate ketol-isomerase (rxn01977), EC 5.1.3.15
   D-glucose-6-phosphate ⇌ beta-D-Glucose 6-phosphate  (cytosol)
   Genes: peg.947

287. alpha-D-Glucose 1-phosphate 1,6-phosphomutase (rxn00704), EC 5.4.2.5
   Glucose-1-phosphate ⇌ D-glucose-6-phosphate  (cytosol)
   Genes: GAPFILLING

288. 3-demethylubiquinone-9 3-o-methyltransferase (rxn11946), EC 2.1.1.64
   S-Adenosyl-L-methionine + 2-Octaprenyl-3-methyl-5-hydroxy-6-methoxy-1,4-benzoquinone ⇌ S-Adenosyl-homocysteine + Ubiquinone-8  (cytosol)
   Genes: peg.1891

289. Phosphatidylglycerol synthase (n-C18:1) (rxn09114), EC 2.7.8.5
   Glycerol-3-phosphate + CDP-1,2-dioctadec-11-enoylglycerol ⇌ CMP + Phosphatidylglycerophosphate dioctadec-11-enoyl  (cytosol)
   Genes: peg.1495

290. phosphatidylglycerol phosphate phosphatase (n-C18:1) (rxn09107), EC 3.1.3.27
   H2O + Phosphatidylglycerophosphate dioctadec-11-enoyl → Phosphate + H+ + Phosphatidylglycerol dioctadec-11-enoyl  (cytosol)
   Genes: peg.2555

291. Phosphatidylglycerol synthase (n-C14:0) (rxn09109), EC 2.7.8.5
   Glycerol-3-phosphate + CDP-1,2-ditetradecanoylglycerol ⇌ CMP + Phosphatidylglycerophosphate ditetradecanoyl  (cytosol)
   Genes: peg.1495

292. phosphatidylglycerol phosphate phosphatase (n-C14:0) (rxn09102), EC 3.1.3.27
   H2O + Phosphatidylglycerophosphate ditetradecanoyl → Phosphate + H+ + Phosphatidylglycerol ditetradecanoyl  (cytosol)
   Genes: peg.2555

293. Phospholipase A2 (phosphatidylglycerol, n-C14:0) (periplasm) (rxn09159), EC 3.1.1.4
   H2O + Phosphatidylglycerol ditetradecanoyl ⇌ H+ + Myristic acid + 1-Acyl-sn-glycero-3-phosphoglycerol tetradecanoyl  (cytosol)
   Genes: peg.2804

294. fatty-acid--CoA ligase (tetradecanoate) (rxn05736), EC 6.2.1.3
   ATP + CoA + H+ + Myristic acid → PPi + AMP + Myristoyl-CoA  (cytosol)
   Genes: (peg.1321) or (peg.1531) or (peg.1608) or (peg.2416) or (peg.3358) or (peg.61) or (peg.877)

295. myristoyl-1-acylglycerol-3-phosphate O-acyltransferase (rxn10212), EC 2.3.1.51
   Myristoyl-CoA + 1-tetradecanoyl-sn-glycerol 3-phosphate → CoA + 1,2-ditetradecanoyl-sn-glycerol 3-phosphate  (cytosol)
   Genes: (peg.3050) or (peg.3268)